AGORA2 Enterococcus faecium D344SRF: Nucleotide salvage pathway
Organism: Enterococcus faecium D344SRF
4 reactions and 7 genes.

reaction | equation | compartment | EC | gene rule | PMID
ADPT: Adenine Phosphoribosyltransferase | Adenine + 5-Phospho-alpha-D-ribose 1-diphosphate → AMP + Diphosphate | cytosol | 2.4.2.7, 2.4.2.8 | EDAG_RS12425 or E6A31_RS06125 | -
GUAPRT: Guanine Phosphoribosyltransferase | Guanine + 5-Phospho-alpha-D-ribose 1-diphosphate → GMP + Diphosphate | cytosol | 2.4.2.22, 2.4.2.7, 2.4.2.8 | EDAG_RS08500 | -
HXPRT: Hypoxanthine Phosphoribosyltransferase (Hypoxanthine) | Hypoxanthine + 5-Phospho-alpha-D-ribose 1-diphosphate → IMP + Diphosphate | cytosol | 2.4.2.8 | EDAG_RS08500 | -
UPPRT: uracil phosphoribosyltransferase | 5-Phospho-alpha-D-ribose 1-diphosphate + uracil → Diphosphate + UMP | cytosol | 2.4.2.9 | EDAG_RS14495 and (EDAG_RS20245 or WP_002294855.1 or EDAG_RS14495 or upp) | -

Genes: EDAG_RS12425, E6A31_RS06125, EDAG_RS08500, EDAG_RS14495, EDAG_RS20245, WP_002294855.1, upp